Vitamin B12 metabolism in Salmonella enterica subsp enterica serovar Typhimurium str 4 74
Subsystem of AGORA2 Salmonella enterica subsp enterica serovar Typhimurium str 4 74, a genome-scale metabolic model of Salmonella enterica subsp enterica serovar Typhimurium str 4 74, version 2.01. It holds 36 reactions and 31 genes.

reaction | equation | compartment | EC | gene rule | PMID
Cobinamide adenyltransferase | ATP + Cobinamide + proton <-> Adenosyl cobinamide + triphosphate(5-) | cytosol | 2.5.1.17 | AX02_RS12815 | -
Adenosyl cobinamide kinase | Adenosyl cobinamide + ATP -> Adenosyl cobinamide phosphate + ADP + proton | cytosol | 2.7.1.156 | AX02_RS14775 or (AX02_RS04310 or WP_000951812.1) | -
Adenosyl cobinamide phosphate guanyltransferase | Adenosyl cobinamide phosphate + GTP + proton -> Adenosine-GDP-cobinamide + Diphosphate | cytosol | 2.7.1.156 | 909946.3.2152_35.peg | -
Adenosylcobalamin 5-phosphate synthase | Adenosine-GDP-cobinamide + N1-(alpha-D-ribosyl)-5,6-dimethylbenzimidazole -> Adenosylcobalamin + GMP + proton | cytosol | 3.1.3.73 | 909946.3.2151_37.peg | -
Adenosyl cobinamide kinase (GTP) | Adenosyl cobinamide + GTP -> Adenosyl cobinamide phosphate + GDP + proton | cytosol | 2.7.1.156 | AX02_RS14775 or (WP_000951812.1 or AX02_RS04310) | -
NADH cobIIalamin oxidoreductase | 2 Cob(I)alamin + proton + Nicotinamide adenine dinucleotide <-> 2 Cob(II)alamin + Nicotinamide adenine dinucleotide - reduced | cytosol | 1.16.1.4 | AX02_RS14950 | -
precorrin-3B C17-methyltransferase | S-Adenosyl-L-methionine + cobalt-precorrin 3 -> S-Adenosyl-L-homocysteine + cobalt-precorrin 4 | cytosol | 2.1.1.131 | 909946.3.2161_9_24.peg or 909946.3.2162_9.peg | -
S adenosyl L methionine precorrin 1 C methyltransferase | S-Adenosyl-L-methionine + Precorrin 1 <-> S-Adenosyl-L-homocysteine + dihydrosirohydrochlorin | cytosol | - | AX02_RS22620 | -
S adenosyl L methionine uroporphyrinogen III C methyltransferase | S-Adenosyl-L-methionine + Uroporphyrinogen III <-> S-Adenosyl-L-homocysteine + proton + Precorrin 1 | cytosol | - | AX02_RS22620 | -
precorrin-2 C20-methyltransferase | S-Adenosyl-L-methionine + dihydrosirohydrochlorin -> S-Adenosyl-L-homocysteine + proton + Precorrin 3 A | cytosol | 2.1.1.130 | 909946.3.2158.peg | -
sirohydrochlorin dehydrogenase (NAD) | dihydrosirohydrochlorin + Nicotinamide adenine dinucleotide -> proton + Nicotinamide adenine dinucleotide - reduced + sirohydrochlorin | cytosol | 1.3.1.76, 2.1.1.107 | 909946.3.3719_1.peg or 909946.3.3719_1.peg | -
sirohydrochlorin cobaltochelatase, irreversible | Co2+ + sirohydrochlorin -> cobalt-precorrin 2 + proton | cytosol | 4.99.1.3 | 909946.3.2159_3.peg | -
sirohydrochlorin ferrochelatase | Fe2+ + sirohydrochlorin -> 3 proton + Siroheme | cytosol | 2.1.1.107, 1.3.1.76, 4.99.1.4 | AX02_RS22620 or AX02_RS14810 | -
precorrin-4 C11-methyltransferase | S-Adenosyl-L-methionine + cobalt-precorrin 4 -> S-Adenosyl-L-homocysteine + cobalt-precorrin 5 + proton | cytosol | 2.1.1.133 | - | -
precorrin-5 C1-methyltransferase | S-Adenosyl-L-methionine + cobalt-precorrin 5 + Water -> Acetaldehyde + S-Adenosyl-L-homocysteine + cobalt-precorrin 6 + proton | cytosol | 2.1.1.- | - | -
precorrin-6A reductase | cobalt-precorrin 6 + proton + Nicotinamide adenine dinucleotide phosphate - reduced -> cobalt-dihydro-precorrin 6 + Nicotinamide adenine dinucleotide phosphate | cytosol | 1.3.1.54 | 909946.3.2160_15.peg | -
precorrin-6Y C5,15-methyltransferase (decarboxylating) | 2 S-Adenosyl-L-methionine + cobalt-dihydro-precorrin 6 -> 2 S-Adenosyl-L-homocysteine + Carbon dioxide + cobalt-precorrin 8 + proton | cytosol | 2.1.1.132 | 909946.3.2165_21.peg | -
precorrin-8X methylmutase | cobalt-precorrin 8 <-> Cobyrinate | cytosol | 5.4.1.2 | 909946.3.2161_9_24.peg or 909946.3.2167_24.peg | -
Cob(II)yrinate a,c-diamide synthase (glutamine-hydrolysing) | 2 ATP + Cobyrinate + 2 L-glutamine + Water -> 2 ADP + Cob(II)yrinate a,c diamide + 2 L-glutamate + proton + Diphosphate | cytosol | 6.3.1.- | 909946.3.2169_27.peg | -
cob(II)yrinic acid a,c-diamide reductase | 2 Cob(II)yrinate a,c diamide + Nicotinamide adenine dinucleotide - reduced -> 2 Cob(I)yrinate a,c diamide + proton + Nicotinamide adenine dinucleotide | cytosol | 1.16.8.1 | - | -
cob(I)yrinic acid a,c-diamide adenosyltransferase | ATP + Cob(I)yrinate a,c diamide + proton -> Adenosyl cobyrinate diamide + triphosphate(5-) | cytosol | 2.5.1.17 | 909946.3.1776_31.peg or 909946.3.2184_31.peg or 909946.3.2619_31.peg | -
adenosylcobyric acid synthase (glutamine-hydrolysing) | Adenosyl cobyrinate diamide + 4 ATP + 4 L-glutamine + 4 Water -> adenosyl-cobyric acid + 4 ADP + 4 L-glutamate + 4 proton + 4 hydrogenphosphate | cytosol | 6.3.5.10 | 909946.3.2153.peg | -
adenosylcobinamide-phosphate synthase | adenosyl-cobyric acid + 1-Aminopropan-2-ol + ATP -> Adenosyl cobinamide + ADP + proton + hydrogenphosphate | cytosol | 6.3.1.10 | 909946.3.1234.peg | -
adenosylcobinamide-phosphate synthase | adenosyl-cobyric acid + D-1-Aminopropan-2-ol O-phosphate + ATP -> Adenosyl cobinamide phosphate + ADP + proton + hydrogenphosphate | cytosol | 6.3.1.10 | 909946.3.2168.peg | -
Precorrin-5 C1-methyltransferase, step 2 | S-Adenosyl-L-methionine + Cobalt-precorrin-5b -> S-Adenosyl-L-homocysteine + cobalt-precorrin 6 | cytosol | - | 909946.3.2166_13.peg | -
Oxygen Independent coproporphyrinogen-III oxidase | 2 S-Adenosyl-L-methionine + Coproporphyrinogen III -> 2 Carbon dioxide + 2 5-Deoxyadenosine + 2 L-methionine + Protoporphyrinogen IX | cytosol | 1.3.99.22 | AX02_RS00650 | -
protoporphyrinogen oxidase (anaerobic) | 3 Fumarate + Protoporphyrinogen IX -> Protoporphyrin + 3 Succinate | cytosol | 1.3.3.4 | AX02_RS00560 | -
L threonine kinase | ATP + L-threonine -> ADP + proton + L-Threonine O-3-phosphate | cytosol | 2.7.1.177 | - | -
threonine-phosphate decarboxylase | proton + L-Threonine O-3-phosphate -> D-1-Aminopropan-2-ol O-phosphate + Carbon dioxide | cytosol | 4.1.1.81 | 909946.3.688.peg | -
precorrin-3B C17-methyltransferase | S-Adenosyl-L-methionine + Precorrin 3B -> S-Adenosyl-L-homocysteine + 3 proton + Precorrin 4 | cytosol | 2.1.1.131 | 909946.3.2161_9_24.peg or 909946.3.2162_9.peg | -
precorrin-4 C11-methyltransferase | S-Adenosyl-L-methionine + Precorrin 4 -> S-Adenosyl-L-homocysteine + proton + Precorrin 5 | cytosol | 2.1.1.133 | 909946.3.2163.peg | -
precorrin-6A reductase | proton + Nicotinamide adenine dinucleotide phosphate - reduced + Precorrin 6A -> Nicotinamide adenine dinucleotide phosphate + Precorrin 6B | cytosol | 1.3.1.54 | 909946.3.2160_15.peg | -
precorrin-6Y C5,15-methyltransferase (decarboxylating) | 2 S-Adenosyl-L-methionine + Precorrin 6B -> 2 S-Adenosyl-L-homocysteine + Carbon dioxide + 2 proton + Precorrin 8 | cytosol | 2.1.1.132 | 909946.3.2164_17.peg | -
precorrin-8X methylmutase | proton + Precorrin 8 -> Hydrogenobyrinate | cytosol | 5.4.1.2 | 909946.3.2161_9_24.peg or 909946.3.2167_24.peg | -
Hydrogenobyrinate  <=> Hydrogenobyrinate a,c diamide | 2 ATP + 2 L-glutamine + Water + Hydrogenobyrinate -> 2 ADP + 2 L-glutamate + proton + Hydrogenobyrinate a,c diamide + Diphosphate | cytosol | 6.3.5.9, 6.3.5.11 | 909946.3.2169_27.peg | -
alpha-ribazole 5-phosphate phosphatase | N1-(5-Phospho-alpha-D-ribosyl)-5,6-dimethylbenzimidazole + Water -> hydrogenphosphate + N1-(alpha-D-ribosyl)-5,6-dimethylbenzimidazole | cytosol | 3.1.3.- | AX02_RS07190 | -

Genes: 909946.3.2152_35.peg, 909946.3.1234.peg, 909946.3.2168.peg, 909946.3.2153.peg, AX02_RS14775, AX02_RS04310, WP_000951812.1, 909946.3.2151_37.peg, AX02_RS12815, AX02_RS14950, 909946.3.2161_9_24.peg, 909946.3.2162_9.peg, 909946.3.2166_13.peg, 909946.3.2165_21.peg, 909946.3.2160_15.peg, 909946.3.2167_24.peg, AX02_RS00650, 909946.3.1776_31.peg, 909946.3.2184_31.peg, 909946.3.2619_31.peg, 909946.3.2169_27.peg, AX02_RS22620, 909946.3.2163.peg, 909946.3.2158.peg, 909946.3.2164_17.peg, AX02_RS00560, AX02_RS07190, 909946.3.2159_3.peg, 909946.3.3719_1.peg, AX02_RS14810, 909946.3.688.peg